One subsystem of iAF1260b (SBRG/bigg_models_data), a genome-scale metabolic model of Escherichia coli str. K-12 substr. MG1655: 105 reactions and 74 genes.
The model file names no subsystems; reactions are grouped by the subsystem or pathway that their identifiers have in BiGG, VMH, KEGG or MetaCyc, so a group may be only a fragment of its pathway.

- silver [cytosol] + H+ [extraorganism] -> silver [extraorganism] + H+ [cytosol]. silver transport out via proton antiport, encoded by cusB and cusC and cusA and cusF.
- 2 Aerobactin + FADH2 -> 2 aerobactin minus Fe3 + FAD + 2 Fe2+ + 2 H+ in the cytosol. aerobactin reductase, no gene assigned.
- aerobactin minus Fe3 [cytosol] + H+ [periplasm] -> aerobactin minus Fe3 [periplasm] + H+ [cytosol]. aerobactin secretion (to periplasm), no gene assigned.
- Fe2+ [cytosol] + H+ [periplasm] -> Fe2+ [periplasm] + H+ [cytosol]. iron (Fe+2) transport out via proton antiport (periplasm), encoded by fieF.
- ATP [cytosol] + Fe2+ [periplasm] + H2O [cytosol] -> ADP [cytosol] + Fe2+ [cytosol] + H+ [cytosol] + Phosphate [cytosol]. iron (II) transport via ABC system (periplasm), encoded by feoB.
- Fe2+ [periplasm] + H+ [periplasm] -> Fe2+ [cytosol] + H+ [cytosol]. iron (II) transport in via proton symport (periplasm), encoded by mntH.
- Fe2+ [periplasm] -> Fe2+ [cytosol]. iron (+2) transport in via permease (no H+), encoded by zupT.
- 4 Fe2+ + 4 H+ + O2 -> 4 Fe3+ + 2 H2O in the periplasm. ferroxidase (EC 1.16.3.1), encoded by cueO.
- ATP [cytosol] + Fe3+ [periplasm] + H2O [cytosol] -> ADP [cytosol] + Fe3+ [cytosol] + H+ [cytosol] + Phosphate [cytosol]. iron (III) transport via ABC system (periplasm to cytoplasm) (EC 3.6.3.30), no gene assigned.
- 2 Aerobactin + Reduced FMN -> 2 aerobactin minus Fe3 + 2 Fe2+ + FMN + 2 H+ in the cytosol. aerobactin reductase, no gene assigned.
- 2 Aerobactin + Reduced riboflavin -> 2 aerobactin minus Fe3 + 2 Fe2+ + 2 H+ + Riboflavin in the cytosol. aerobactin reductase, no gene assigned.
- aerobactin minus Fe3 + Fe3+ -> Aerobactin in the extraorganism. aerobactin Fe-loading reaction (spontaneous), spontaneous (no gene).
- arsenate + 2 Reduced glutathione -> arsenite + Oxidized glutathione + H2O in the cytosol. arsenate reductase (EC 1.20.4.1), encoded by arsC and grxB.
- Calcium [cytosol] + H+ [periplasm] -> Calcium [periplasm] + H+ [cytosol]. calcium (Ca+2) transport out via proton antiport (periplasm), encoded by chaA.
- Calcium [cytosol] + Sodium [periplasm] <-> Calcium [periplasm] + Sodium [cytosol]. calcium / sodium antiporter (1:1), encoded by yrbG.
- 2 Chloride [periplasm] + H+ [cytosol] -> 2 Chloride [cytosol] + H+ [periplasm]. chloride transport out via proton antiport (2:1) (periplasm), encoded by clcB or clcA.
- 2 coprogen + FADH2 -> 2 coprogen unloaded (no Fe(III)) + FAD + 2 Fe2+ + 2 H+ in the cytosol. coprogen(Fe(III)) reductase, no gene assigned.
- coprogen unloaded (no Fe(III)) [cytosol] + H+ [periplasm] -> coprogen unloaded (no Fe(III)) [periplasm] + H+ [cytosol]. coprogen unloaded secretion, no gene assigned.
- coprogen unloaded (no Fe(III)) [periplasm] + H+ [periplasm] -> coprogen unloaded (no Fe(III)) [extraorganism] + H+ [cytosol]. coprogen unloaded secretion (extracellular), no gene assigned.
- coprogen unloaded (no Fe(III)) + Fe3+ -> coprogen in the extraorganism. coprogen Fe-loading reaction (spontaneaous), spontaneous (no gene).
- 2 coprogen + Reduced FMN -> 2 coprogen unloaded (no Fe(III)) + 2 Fe2+ + FMN + 2 H+ in the cytosol. coprogen(Fe(III)) reductase, no gene assigned.
- 2 coprogen + Reduced riboflavin -> 2 coprogen unloaded (no Fe(III)) + 2 Fe2+ + 2 H+ + Riboflavin in the cytosol. coprogen(Fe(III)) reductase, no gene assigned.
- ATP [cytosol] + Cu+ [cytosol] + H2O [cytosol] -> ADP [cytosol] + Cu+ [periplasm] + H+ [cytosol] + Phosphate [cytosol]. Copper (Cu +1) ABC transporter (periplasm) (EC 3.6.3.54), encoded by copA.
- 4 Cu+ + 4 H+ + O2 -> 4 Cu2+ + 2 H2O in the periplasm. Cuprous Oxidase (Cu+1) (EC 1.16.3), encoded by cueO.
- Cu2+ [periplasm] -> Cu2+ [cytosol]. copper transport in via permease (no H+), encoded by zupT.
- ATP [cytosol] + Cu2+ [cytosol] + H2O [cytosol] -> ADP [cytosol] + Cu2+ [periplasm] + H+ [cytosol] + Phosphate [cytosol]. Copper (Cu+2) ABC transporter (periplasm) (EC 3.6.3, 3.6.3.4), encoded by zntA.
- Hydrogen cyanide + Thiosulfate -> H+ + Sulfite + Thiocyanate in the periplasm. Cyanide sulfurtransferase (periplasmic) (EC 2.8.1.1), encoded by pspE.
- Reduced FMN + Isethionic acid + O2 -> FMN + Glycolaldehyde + H2O + H+ + Sulfite in the cytosol. FMNH2-dependent monooxygenase (EC 1.14.14.5), encoded by ssuD.
- Reduced FMN + methanesulfonate + O2 -> Formaldehyde + FMN + H2O + H+ + Sulfite in the cytosol. FMNH2-dependent monooxygenase (methanesulfonate) (EC 1.14.14.34, 1.14.14.5, 1.14.14.), encoded by ssuD.
- ethanesulfonate + Reduced FMN + O2 -> Acetaldehyde + FMN + H2O + H+ + Sulfite in the cytosol. FMNH2-dependent monooxygenase (ethanesulfonate), encoded by ssuD.
- butanesulfonate + Reduced FMN + O2 -> Butanal + FMN + H2O + H+ + Sulfite in the cytosol. FMNH2-dependent monooxygenase (butanesulfonate) (EC 1.14.14.5), encoded by ssuD.
- Reduced FMN + O2 + sulfoacetate -> FMN + Glyoxylate + H2O + H+ + Sulfite in the cytosol. FMNH2-dependent monooxygenase (sulfoacetate), encoded by ssuD.
- ATP [cytosol] + Fe(III)dicitrate [periplasm] + H2O [cytosol] -> ADP [cytosol] + 2 Citrate [cytosol] + Fe3+ [cytosol] + H+ [cytosol] + Phosphate [cytosol]. iron transport from ferric-dicitrate via ABC system (periplasm), encoded by fecC and fecD and fecB and fecE.
- ATP [cytosol] + ferric 2,3-dihydroxybenzoylserine [periplasm] + H2O [cytosol] -> ADP [cytosol] + ferric 2,3-dihydroxybenzoylserine [cytosol] + H+ [cytosol] + Phosphate [cytosol]. ferric 2,3-dihydroxybenzoylserine transport via ABC system (periplasm), encoded by fepD and fepG and fepC and fepB.
- ferric 2,3-dihydroxybenzoylserine -> 2,3-dihydroxybenzoylserine + Fe3+ in the cytosol. release of Fe(III) from ferric 2,3-dihydroxybenzoylserine, no gene assigned.
- ATP [cytosol] + Fe(III)hydroxamate [periplasm] + H2O [cytosol] -> ADP [cytosol] + Fe(III)hydroxamate [cytosol] + H+ [cytosol] + Phosphate [cytosol]. ferric-dicitrate transport via ABC system (periplasm), encoded by fhuB and fhuD and fhuC.
- FADH2 + 2 Fe(III)hydroxamate -> FAD + 2 Fe2+ + 2 Fe(III)hydoxamate, unloaded + 2 H+ in the cytosol. Fe(III)hydroxamate reductase, no gene assigned.
- Fe(III)hydoxamate, unloaded [cytosol] + H+ [periplasm] -> Fe(III)hydoxamate, unloaded [periplasm] + H+ [cytosol]. Fe(III)hydroxamate unloaded secretion, no gene assigned.
- Fe(III)hydoxamate, unloaded [periplasm] + H+ [periplasm] -> Fe(III)hydoxamate, unloaded [extraorganism] + H+ [cytosol]. Fe(III)hydroxamate unloaded secretion (extracellular), no gene assigned.
- Fe3+ + Fe(III)hydoxamate, unloaded -> Fe(III)hydroxamate in the extraorganism. Fe(III) hydroxamate Fe-loading reaction (spontaneaous), spontaneous (no gene).
- 2 Fe(III)hydroxamate + Reduced FMN -> 2 Fe2+ + 2 Fe(III)hydoxamate, unloaded + FMN + 2 H+ in the cytosol. Fe(III)hydroxamate reductase, no gene assigned.
- 2 Fe(III)hydroxamate + Reduced riboflavin -> 2 Fe2+ + 2 Fe(III)hydoxamate, unloaded + 2 H+ + Riboflavin in the cytosol. Fe(III)hydroxamate reductase, no gene assigned.
- ATP [cytosol] + Ferrichrome [periplasm] + H2O [cytosol] -> ADP [cytosol] + Ferrichrome [cytosol] + H+ [cytosol] + Phosphate [cytosol]. ferrichrome transport via ABC system (periplasm) (EC 3.6.3.34), encoded by fhuD and fhuB and fhuC.
- FADH2 + 2 Ferrichrome -> FAD + 2 Fe2+ + 2 Ferrichrome minus Fe(III) + 2 H+ in the cytosol. Ferrichrome reductase, no gene assigned.
- Ferrichrome minus Fe(III) [cytosol] + H+ [periplasm] -> Ferrichrome minus Fe(III) [periplasm] + H+ [cytosol]. ferrichrome (minus Fe) secretion (to periplasm), no gene assigned.
- Ferrichrome minus Fe(III) [periplasm] + H+ [periplasm] -> Ferrichrome minus Fe(III) [extraorganism] + H+ [cytosol]. ferrichrome (minus Fe) secretion (to extracellular), no gene assigned.
- Fe3+ + Ferrichrome minus Fe(III) -> Ferrichrome in the extraorganism. ferrichrome Fe(III)-loading reaction (spontaneous), spontaneous (no gene).
- 2 Ferrichrome + Reduced FMN -> 2 Fe2+ + 2 Ferrichrome minus Fe(III) + FMN + 2 H+ in the cytosol. Ferrichrome reductase, no gene assigned.
- 2 Ferrichrome + Reduced riboflavin -> 2 Fe2+ + 2 Ferrichrome minus Fe(III) + 2 H+ + Riboflavin in the cytosol. Ferrichrome reductase, no gene assigned.
- ATP [cytosol] + Fe-enterobactin [periplasm] + H2O [cytosol] -> ADP [cytosol] + Fe-enterobactin [cytosol] + H+ [cytosol] + Phosphate [cytosol]. Fe-enterobactin transport via ABC system (periplasm) (EC 3.6.3.34), encoded by fepD and fepG and fepC and fepB.
- Fe-enterobactin + 3 H2O -> 3 2,3-dihydroxybenzoylserine + Fe3+ + 3 H+ in the cytosol. Enterochelin Esterase (Fe containing), encoded by fes.
- FADH2 + 2 Fe-enterobactin -> 2 Enterochelin + FAD + 2 Fe2+ + 2 H+ in the cytosol. Fe-enterobactin reduction (Fe(III)-unloading), no gene assigned.
- Enterochelin + 3 H2O -> 3 2,3-dihydroxybenzoylserine + 3 H+ in the cytosol. Enterochelin Esterase (EC 3.1.1), encoded by fes.
- 2 Fe-enterobactin + Reduced FMN -> 2 Enterochelin + 2 Fe2+ + FMN + 2 H+ in the cytosol. Fe-enterobactin reduction (Fe(III)-unloading), no gene assigned.
- 2 Fe-enterobactin + Reduced riboflavin -> 2 Enterochelin + 2 Fe2+ + 2 H+ + Riboflavin in the cytosol. Fe-enterobactin reduction (Fe(III)-unloading), no gene assigned.
- Enterochelin [periplasm] + H+ [periplasm] -> Enterochelin [extraorganism] + H+ [cytosol]. enterochelin transport (secretion periplasm), no gene assigned.
- Enterochelin + Fe3+ -> Fe-enterobactin in the extraorganism. enterobactin Fe(III) binding (spontaneous), spontaneous (no gene).
- ATP [cytosol] + ferroxamine [periplasm] + H2O [cytosol] -> ADP [cytosol] + ferroxamine [cytosol] + H+ [cytosol] + Phosphate [cytosol]. ferroxamine transport via ABC system (periplasm), encoded by fhuB and fhuD and fhuC.
- FADH2 + 2 ferroxamine -> FAD + 2 Fe2+ + 2 ferroxamine minus Fe(3) + 2 H+ in the cytosol. ferroxamine reductase, no gene assigned.
- ferroxamine minus Fe(3) [cytosol] + H+ [periplasm] -> ferroxamine minus Fe(3) [periplasm] + H+ [cytosol]. ferroxamine (minus Fe3) secretion (to periplasm), no gene assigned.
- ferroxamine minus Fe(3) [periplasm] + H+ [periplasm] -> ferroxamine minus Fe(3) [extraorganism] + H+ [cytosol]. ferroxamine (minus Fe3) secretion (to extracellular), no gene assigned.
- Fe3+ + ferroxamine minus Fe(3) -> ferroxamine in the extraorganism. ferroxamine Fe3-loading reaction (spontaneous), spontaneous (no gene).
- 2 ferroxamine + Reduced FMN -> 2 Fe2+ + 2 ferroxamine minus Fe(3) + FMN + 2 H+ in the cytosol. ferroxamine reductase, no gene assigned.
- 2 ferroxamine + Reduced riboflavin -> 2 Fe2+ + 2 ferroxamine minus Fe(3) + 2 H+ + Riboflavin in the cytosol. ferroxamine reductase, no gene assigned.
- Hydrogen sulfide + 2 O2 -> 2 H+ + Sulfate in the cytosol. Hydrogen sulfide oxidation, no gene assigned.
- ATP [cytosol] + H2O [cytosol] + Hg2+ [cytosol] -> ADP [cytosol] + H+ [cytosol] + Hg2+ [periplasm] + Phosphate [cytosol]. Mercury (Hg+2) ABC transporter (periplasm), encoded by zntA.
- H+ [periplasm] + Hg2+ [cytosol] -> H+ [cytosol] + Hg2+ [periplasm]. mercury (Hg+2) transport out via proton antiport (periplasm), encoded by fieF.
- 2 H+ [cytosol] + magnesium [periplasm] <-> 2 H+ [periplasm] + magnesium [cytosol]. magnesium (Mg+2) transport in/out via proton antiport (periplasm), no gene assigned.
- magnesium [periplasm] -> magnesium [cytosol]. magnesium (+2) transport in via diffusion, encoded by corA.
- ATP [cytosol] + H2O [cytosol] + magnesium [periplasm] -> ADP [cytosol] + H+ [cytosol] + magnesium [cytosol] + Phosphate [cytosol]. Magnesium (Mg+2) ABC transporter (ubtake, periplasm) (EC 3.6.3.2), encoded by mgtA.
- ATP [cytosol] + H2O [cytosol] + Molybdate [periplasm] -> ADP [cytosol] + H+ [cytosol] + Molybdate [cytosol] + Phosphate [cytosol]. molybdate transport via ABC system (periplasm) (EC 3.6.3.29), encoded by (cysA and cysP and cysW and cysU) or (cysA and cysW and sbp and cysU) or (modB and modA and modC).
- Nitrous oxide [periplasm] <-> Nitrous oxide [cytosol]. nitrious oxide transport (diffusion), spontaneous (no gene).
- 3 H+ [periplasm] + 2 Sodium [cytosol] -> 3 H+ [cytosol] + 2 Sodium [periplasm]. sodium proton antiporter (H:NA is 1.5) (periplasm), encoded by nhaB.
- 2 H+ [periplasm] + Sodium [cytosol] -> 2 H+ [cytosol] + Sodium [periplasm]. sodium proton antiporter (H:NA is 2) (periplasm), encoded by nhaA.
- H+ [periplasm] + Sodium [cytosol] -> H+ [cytosol] + Sodium [periplasm]. sodium transport out via proton antiport (cytoplasm to periplasm), encoded by mdfA or chaA.
- Ammonium [periplasm] <-> Ammonium [cytosol]. ammonia reversible transport (periplasm), encoded by amtB (can also be spontaneous).
- Nitric oxide [periplasm] <-> Nitric oxide [cytosol]. NO transport (diffusion), spontaneous (no gene).
- O2 [periplasm] <-> O2 [cytosol]. o2 transport via diffusion (periplasm), spontaneous (no gene).
- H+ [periplasm] + Phosphate [periplasm] <-> H+ [cytosol] + Phosphate [cytosol]. phosphate reversible transport via symport (periplasm), encoded by pitA or pitB.
- ATP [cytosol] + H2O [cytosol] + Phosphate [periplasm] -> ADP [cytosol] + H+ [cytosol] + 2 Phosphate [cytosol]. phosphate transport via ABC system (uptake, periplasm) (EC 3.6.3.27), encoded by pstB and pstC and pstA and pstS.
- sulfur dioxide [periplasm] <-> sulfur dioxide [cytosol]. SO2 transport via diffusion (periplasm), spontaneous (no gene).
- ATP [cytosol] + H2O [cytosol] + Sulfate [periplasm] -> ADP [cytosol] + H+ [cytosol] + Phosphate [cytosol] + Sulfate [cytosol]. sulfate transport via ABC system (periplasm) (EC 3.6.3.25), encoded by (cysA and cysW and sbp and cysU) or (cysP and cysA and cysW and cysU) or (modB and modA and modC).
- ATP [cytosol] + H2O [cytosol] + Thiosulfate [periplasm] -> ADP [cytosol] + H+ [cytosol] + Phosphate [cytosol] + Thiosulfate [cytosol]. thiosulfate transport via ABC system (periplasm) (EC 3.6.3.25), encoded by (cysP and cysA and cysW and cysU) or (cysA and cysW and sbp and cysU).
- ATP [cytosol] + H2O [cytosol] + tungstate [periplasm] -> ADP [cytosol] + H+ [cytosol] + Phosphate [cytosol] + tungstate [cytosol]. tungstate transport via ABC system (periplasm) (EC 3.6.3.55), encoded by modB and modA and modC.
- ATP [cytosol] + Cadmium [cytosol] + H2O [cytosol] -> ADP [cytosol] + Cadmium [periplasm] + H+ [cytosol] + Phosphate [cytosol]. Cadmium (Cd+2) ABC transporter (periplasm) (EC 3.6.3.3, 3.6.3.46), encoded by zntA.
- Cadmium [periplasm] -> Cadmium [cytosol]. cadmium (+2) transport in via permease (no H+), encoded by zupT.
- Cadmium [cytosol] + H+ [periplasm] -> Cadmium [periplasm] + H+ [cytosol]. cadmium (Cd+2) transport out via proton antiport (periplasm), encoded by zitB or fieF.
- ATP [cytosol] + Co2+ [cytosol] + H2O [cytosol] -> ADP [cytosol] + Co2+ [periplasm] + H+ [cytosol] + Phosphate [cytosol]. Cobalt (Co+2) ABC transporter (periplasm), encoded by zntA.
- Co2+ [periplasm] -> Co2+ [cytosol]. cobalt transport in via permease (no H+), encoded by zupT or corA.
- Co2+ [cytosol] + H+ [periplasm] -> Co2+ [periplasm] + H+ [cytosol]. cobalt (Co+2) transport out via proton antiport (periplasm), encoded by fieF or zitB.
- ATP [cytosol] + H2O [cytosol] + potassium [periplasm] -> ADP [cytosol] + H+ [cytosol] + potassium [cytosol] + Phosphate [cytosol]. Potassium ABC transporter (periplasm) (EC 3.6.3.10, 3.6.3.12), encoded by kdpA and kdpC and kdpB.
- H+ [periplasm] + potassium [cytosol] -> H+ [cytosol] + potassium [periplasm]. potassium transport out via proton antiport (periplasm), encoded by kefC or kefB or mdfA or chaA.
- H+ [periplasm] + potassium [periplasm] -> H+ [cytosol] + potassium [cytosol]. potassium transport in via proton symport (periplasm), encoded by kup or kch or (sapD and trkA and trkH) or (sapD and trkA and trkG).
- H+ [periplasm] + Mn2+ [cytosol] -> H+ [cytosol] + Mn2+ [periplasm]. manganese (Mn+2) transport out via proton antiport (periplasm), encoded by fieF or zitB.
- Mn2+ [periplasm] -> Mn2+ [cytosol]. manganese transport in via permease (no H+), encoded by zupT.
- ATP [cytosol] + H2O [cytosol] + nickel [cytosol] -> ADP [cytosol] + H+ [cytosol] + nickel [periplasm] + Phosphate [cytosol]. Nickle (Ni+2) ABC transporter (periplasm) (EC 3.6.3.24), encoded by zntA.
- nickel [periplasm] -> nickel [cytosol]. nickel (+2) transport in via permease (no H+), encoded by corA.
- H+ [periplasm] + nickel [cytosol] -> H+ [cytosol] + nickel [periplasm]. nickle (Ni+2) transport out via proton antiport (periplasm), encoded by fieF or zitB.
- ATP [cytosol] + H2O [cytosol] + nickel [periplasm] -> ADP [cytosol] + H+ [cytosol] + nickel [cytosol] + Phosphate [cytosol]. nickel transport via ABC system (uptake, periplasm) (EC 3.6.3.24), encoded by mgtA or (nikD and nikA and nikC and nikB and nikE).
- H+ [periplasm] + Nitrite [periplasm] <-> H+ [cytosol] + Nitrite [cytosol]. nitrite transport in via proton symport, reversible (periplasm), encoded by nirC or narK.
- Nitrite [cytosol] + Nitrate [periplasm] -> Nitrite [periplasm] + Nitrate [cytosol]. nitrate transport in via nitrite antiport (periplasm), encoded by narU or narK.
- ATP [cytosol] + H2O [cytosol] + Zinc [cytosol] -> ADP [cytosol] + H+ [cytosol] + Phosphate [cytosol] + Zinc [periplasm]. Zinc (Zn+2) ABC transporter, efflux (periplasm) (EC 3.6.3.5), encoded by zntA.
- Zinc [periplasm] -> Zinc [cytosol]. zinc transport in via permease (no H+), encoded by zupT.
- H+ [periplasm] + Zinc [cytosol] -> H+ [cytosol] + Zinc [periplasm]. zinc (Zn+2) transport out via proton antiport (periplasm), encoded by zitB or fieF.
- ATP [cytosol] + H2O [cytosol] + Zinc [periplasm] -> ADP [cytosol] + H+ [cytosol] + Phosphate [cytosol] + Zinc [cytosol]. zinc (Zn+2) transport via ABC system (periplasm) (EC 3.6.3.5), encoded by znuA and znuC and znuB.

Genes: cusB, cusC, cusA, cusF, arsC, grxB, chaA, yrbG, zntA, zitB, fieF, zupT, clcB, clcA, corA, cueO, copA, pspE, fes, ssuD, feoB, mntH, fecC, fecD, fecB, fecE, fepD, fepG, fepC, fepB, fhuB, fhuD, fhuC, kdpA, kdpC, kdpB, kup, kch, sapD, trkA, trkH, trkG, kefC, kefB, mdfA, mgtA, cysA, cysP, cysW, cysU, sbp, modB, modA, modC, nhaB, nhaA, amtB, nikD, nikA, nikC, nikB, nikE, nirC, narK, narU, pitA, pitB, pstB, pstC, pstA, pstS, znuA, znuC, znuB

Subsystem: Inorganic Ion Transport and Metabolism